Lysine biosynthesis in Desulfovibrio vulgaris (strain Miyazaki F / DSM 19637)
Subsystem of Path2Models BMID000000140595, a genome-scale metabolic model of Desulfovibrio vulgaris (strain Miyazaki F / DSM 19637). It holds 17 reactions and 17 genes.
The model assigns no subsystems; reactions are grouped by the KEGG pathway of their KEGG reaction, so a group may be only a fragment of its pathway. Arrows are two-way because the pipeline did not curate directions.

1. ATP:L-aspartate 4-phosphotransferase (MNXR861_i), EC 2.7.2.4
   ATP + L-aspartate(1-) ⇌ 4-phosphonato-L-aspartic acid(2-) + ADP  (intracellular)
   Genes: DvMF_0276

2. L-Aspartate-4-semialdehyde:NADP+ oxidoreductase (phosphorylating) (MNXR832_i), EC 1.2.1.11
   H(+) + 4-phosphonato-L-aspartic acid(2-) + NADPH ⇌ L-aspartate 4-semialdehyde + NADP(+) + phosphate  (intracellular)
   Genes: DvMF_2382

3. L-Homoserine:NAD+ oxidoreductase (MNXR3044_i), EC 1.1.1.3
   H(+) + NADH(2-) + L-aspartate 4-semialdehyde ⇌ L-homoserine zwitterion + NAD(+)  (intracellular)
   Genes: DvMF_1412

4. L-homoserine:NADP+ oxidoreductase (MNXR3045_i), EC 1.1.1.3
   H(+) + L-aspartate 4-semialdehyde + NADPH ⇌ L-homoserine zwitterion + NADP(+)  (intracellular)
   Genes: DvMF_1412

5. 2,3,4,5-Tetrahydrodipicolinate:NADP+ oxidoreductase (MNXR1556_i), EC 1.3.1.26
   H(+) + NADPH + (S)-2,3-dihydrodipicolinate ⇌ (S)-2,3,4,5-tetrahydrodipicolinate(2-) + NADP(+)  (intracellular)
   Genes: DvMF_0450

6. LL-2,6-diaminoheptanedioate:2-oxoglutarate aminotransferase (MNXR33992_i), EC 2.6.1.83
   H(+) + H2O + (S)-2,3,4,5-tetrahydrodipicolinate(2-) + L-glutamate ⇌ 2-oxoglutarate + (2S,6S)-2,6-diaminopimelic acid dizwitterion  (intracellular)
   Genes: DvMF_0361

7. N-Succinyl-LL-2,6-diaminoheptanedioate amidohydrolase (MNXR4792_i), EC 3.5.1.18
   succinate(2-) + (2S,6S)-2,6-diaminopimelic acid dizwitterion ⇌ N-(3-carboxylatopropionyl)-LL-2,6-diaminopimelate(2-) + H2O  (intracellular)
   Genes: DvMF_0550 or DvMF_1019

8. LL-2,6-Diaminoheptanedioate 2-epimerase (MNXR1432_i), EC 5.1.1.7
   (2S,6S)-2,6-diaminopimelic acid dizwitterion ⇌ meso-2,6-diaminopimelic acid dizwitterion  (intracellular)
   Genes: DvMF_0561

9. meso-2,6-diaminoheptanedioate carboxy-lyase (L-lysine-forming) (MNXR1430_i), EC 4.1.1.20
   H(+) + meso-2,6-diaminopimelic acid dizwitterion ⇌ CO(2) + L-lysinium(1+)  (intracellular)
   Genes: DvMF_0353 or DvMF_1010

10. N6-(L-1,3-Dicarboxypropyl)-L-lysine:NAD+ oxidoreductase (L-lysine-forming) (MNXR4761_i), EC 1.5.1.7
   H2O + L-saccharopine + NAD(+) ⇌ H(+) + NADH(2-) + 2-oxoglutarate + L-lysinium(1+)  (intracellular)
   Genes: DvMF_1535

11. L-2-aminoadipate:2-oxoglutarate aminotransferase (MNXR30562_i), EC 2.6.1.39
   2-oxoglutarate + L-2-aminoadipate ⇌ 2-oxoadipate(2-) + L-glutamate  (intracellular)
   Genes: DvMF_3003

12. acetyl-CoA:2-oxoglutarate C-acetyltransferase (thioester-hydrolysing, carboxymethyl forming) (MNXR2925_i), EC 2.3.3.14, 4.1.3.21
   H2O + 2-oxoglutarate + acetyl-CoA(4-) ⇌ H(+) + (2R)-homocitrate + CoA  (intracellular)
   Genes: DvMF_2612

13. 2-Hydroxybutane-1,2,4-tricarboxylate hydro-lyase (MNXR3441_i), EC 4.2.1.114, 4.2.1.36, 4.2.1.79
   H2O + but-1-ene-1,2,4-tricarboxylate ⇌ (2R)-homocitrate  (intracellular)
   Genes: DvMF_3021

14. 2,3,4,5-Tetrahydrodipicolinate:NAD+ oxidoreductase (MNXR15595_i), EC 1.3.1.26
   H(+) + NADH(2-) + (S)-2,3-dihydrodipicolinate ⇌ (S)-2,3,4,5-tetrahydrodipicolinate(2-) + NAD(+)  (intracellular)
   Genes: DvMF_0450

15. UDP-N-acetylmuramoyl-L-alanyl-D-glutamate:(L)-meso-2,6-diaminoheptanedioate gamma-ligase (ADP-forming) (MNXR5186_i), EC 6.3.2.13
   H(+) + UDP-N-acetylmuramoyl-L-alanyl-D-gamma-glutamyl-meso-2,6-diaminoheptanedioate(4-) + ADP + phosphate ⇌ ATP + meso-2,6-diaminopimelic acid dizwitterion + UDP-N-acetylmuramoyl-L-alanyl-D-glutamate(4-)  (intracellular)
   Genes: DvMF_0960

16. L-aspartate-4-semialdehyde hydro-lyase [adding pyruvate and cyclizing; (2S,4S)-4-hydroxy-2,3,4,5-tetrahydrodipicolinate-forming] (MNXR61396_i), EC 4.3.3.-, 4.3.3.7
   pyruvate + L-aspartate 4-semialdehyde ⇌ H(+) + H2O + (4S)-4-hydroxy-2,3,4,5-tetrahydro-(2S)-dipicolinate  (intracellular)
   Genes: DvMF_0562

17. UDP-N-acetylmuramoyl-L-alanyl-D-glutamyl-meso-2,6-diaminoheptanedioate:D-alanyl-D-alanine ligase(ADP-forming) (MNXR5251_i), EC 6.3.2.10, 6.3.2.15
   H(+) + UDP-N-acetylmuramoyl-L-alanyl-D-glutamyl-6-carboxy-L-lysyl-D-alanyl-D-alanine + ADP + phosphate ⇌ UDP-N-acetylmuramoyl-L-alanyl-D-gamma-glutamyl-meso-2,6-diaminoheptanedioate(4-) + ATP + D-alanyl-D-alanine  (intracellular)
   Genes: DvMF_1248

Genes: DvMF_0276, DvMF_2382, DvMF_1412, DvMF_0361, DvMF_1248, DvMF_0562, DvMF_0450, DvMF_0550, DvMF_1019, DvMF_0561, DvMF_0353, DvMF_1010, DvMF_1535, DvMF_3003, DvMF_2612, DvMF_0960, DvMF_3021